SynechocystisPCC6803 (AuReMe/aureme_docker): Pantothenate and CoA biosynthesis
Organism: Synechocystis sp. PCC 6803
10 reactions and 7 genes.
The model file names no subsystems; reactions are grouped by the subsystem or pathway that their identifiers have in BiGG, VMH, KEGG or MetaCyc, so a group may be only a fragment of its pathway.

- Pantothenate_cyt + ATP_cyt -> ADP_cyt + D-4'-Phosphopantothenate_cyt in the cytosol. R395, encoded by slr0812.
- L-Cysteine_cyt + ATP_cyt + D-4'-Phosphopantothenate_cyt -> Diphosphate_cyt + AMP_cyt + (R)-4'-Phosphopantothenoyl-L-cysteine_cyt in the cytosol. R397, encoded by sll0250.
- (R)-4'-Phosphopantothenoyl-L-cysteine_cyt -> CO2_cyt + Pantetheine 4'-phosphate_cyt in the cytosol. R396, encoded by sll0250.
- Pantetheine 4'-phosphate_cyt + ATP_cyt -> Diphosphate_cyt + Dephospho-CoA_cyt in the cytosol. R399, encoded by slr0847.
- ATP_cyt + Dephospho-CoA_cyt -> ADP_cyt + CoA_cyt in the cytosol. R400, encoded by slr0553.
- CTP_cyt + L-Cysteine_cyt + D-4'-Phosphopantothenate_cyt -> Diphosphate_cyt + CMP_cyt + (R)-4'-Phosphopantothenoyl-L-cysteine_cyt in the cytosol. R398, encoded by sll0250.
- NADPH_cyt + H+_cyt + 2-Acetolactate_cyt -> 2,3-Dihydroxy-3-methylbutanoate_cyt + NADP+_cyt in the cytosol. R287, encoded by sll1363.
- NADP+_cyt + (R)-Pantoate_cyt <-> NADPH_cyt + H+_cyt + 2-Dehydropantoate_cyt in the cytosol. R393, encoded by sll1363.
- 2,3-Dihydroxy-3-methylbutanoate_cyt -> H2O_cyt + 3-Methyl-2-oxobutanoic acid_cyt in the cytosol. R290, encoded by slr0452.
- H2O_cyt + 5,10-Methylenetetrahydrofolate_cyt + 3-Methyl-2-oxobutanoic acid_cyt -> Tetrahydrofolate_cyt + 2-Dehydropantoate_cyt in the cytosol. R392, encoded by slr0526.